# Cardiolipin Biosynthesis CL(8:0/18:2(9Z,11Z)/22:0/a-25:0) (SMP0241876)

Organism: Homo sapiens
Category: Metabolite Pathway / Metabolic

## Summary
Cardiolipin (CL) is an important component of the inner mitochondrial membrane where it constitutes about 20% of the total lipid composition. It is essential for the optimal function of numerous enzymes that are involved in mitochondrial energy metabolism (Wikipedia). Cardiolipin biosynthesis occurs mainly in the mitochondria, but there also exists an alternative synthesis route for CDP-diacylglycerol that takes place in the endoplasmic reticulum. This second route may supplement this pathway. All membrane-localized enzymes are coloured dark green in the image. First, dihydroxyacetone phosphate (or glycerone phosphate) from glycolysis is used by the cytosolic enzyme glycerol-3-phosphate dehydrogenase [NAD(+)] to synthesize sn-glycerol 3-phosphate. Second, the mitochondrial outer membrane enzyme glycerol-3-phosphate acyltransferase esterifies an acyl-group to the sn-1 position of sn-glycerol 3-phosphate to form 1-acyl-sn-glycerol 3-phosphate (lysophosphatidic acid or LPA). Third, the enzyme 1-acyl-sn-glycerol-3-phosphate acyltransferase converts LPA into phosphatidic acid (PA or 1,2-diacyl-sn-glycerol 3-phosphate) by esterifying an acyl-group to the sn-2 position of the glycerol backbone. PA is then transferred to the inner mitochondrial membrane to continue cardiolipin synthesis. Fourth, magnesium-dependent phosphatidate cytidylyltransferase catalyzes the conversion of PA into CDP-diacylglycerol. Fifth, CDP-diacylglycerol--glycerol-3-phosphate 3-phosphatidyltransferase synthesizes phosphatidylglycerophosphate (PGP). Sixth, phosphatidylglycerophosphatase and protein-tyrosine phosphatase dephosphorylates PGP to form phosphatidylglycerol (PG). Last, cardiolipin synthase catalyzes the synthesis of cardiolipin by transferring a phosphatidyl group from a second CDP-diacylglycerol to PG. It requires a divalent metal cation cofactor.

## Reactions among these elements
1. Dihydroxyacetone phosphate + NADH => Glycerol 3-phosphate + NAD; catalysed by Glycerol-3-phosphate dehydrogenase [NAD(+)], cytoplasmic (GPD1)
2. Octanoyl-CoA + Glycerol 3-phosphate => Coenzyme A + LysoPA(8:0/0:0); catalysed by Glycerol-3-phosphate acyltransferase (GPAM)

## Proteins
Glycerol-3-phosphate dehydrogenase [NAD(+)], cytoplasmic (GPD1, P21695); 1-Acyl-sn-glycerol-3-phosphate acyltransferase epsilon (AGPAT5, Q9NUQ2); Phosphatidate cytidylyltransferase 2 (CDS2, O95674); CDP-diacylglycerol--glycerol-3-phosphate 3-phosphatidyltransferase, mitochondrial (PGS1, Q32NB8); Phosphatidylglycerophosphatase and protein-tyrosine phosphatase 1 (PTPMT1, Q8WUK0); Cardiolipin synthase (CRLS1, Q9UJA2); Glycerol-3-phosphate acyltransferase

## Genes in the diagram
GPAM

## Metabolites
(9Z,11Z)-Octadecadienoyl-CoA; Coenzyme A; Cytidine monophosphate; Cytidine triphosphate; Dihydroxyacetone phosphate; Glycerol 3-phosphate; Hydrogen Ion; LysoPA(8:0/0:0); NAD; NADH; Octanoyl-CoA; PG(16:0/16:0); Phosphate; Pyrophosphate; Water

## References
PMID 16678169, PMID 21173190, PMID 22409430, PMID 16460752, PMID 24549054, PMID 7772607, PMID 14702039, PMID 17974005